One subsystem of ecModel (SysBioChalmers/EnzymeConstrained_humanModels), a genome-scale metabolic model of Homo sapiens: 46 reactions and 10 genes.

- 13(S)-HPODE + H+ + NADPH → pmet_HMR_2441 in the cytosol. (arm), encoded by PRDX6 or GPX8 or GPX4 or GPX3 or GPX1.
- 1.3275e-08 prot_P30041 [extracellular] + pmet_HMR_2441 [cytosol] → 13(S)-HODE [cytosol] + H2O [cytosol] + NADP+ [cytosol]. (No1), encoded by PRDX6.
- 4.1459e-07 prot_Q8TED1 [extracellular] + pmet_HMR_2441 [cytosol] → 13(S)-HODE [cytosol] + H2O [cytosol] + NADP+ [cytosol]. (No2), encoded by GPX8.
- 3.0525e-06 prot_P36969 [extracellular] + pmet_HMR_2441 [cytosol] → 13(S)-HODE [cytosol] + H2O [cytosol] + NADP+ [cytosol]. (No3), encoded by GPX4.
- 4.1459e-07 prot_P22352 [extracellular] + pmet_HMR_2441 [cytosol] → 13(S)-HODE [cytosol] + H2O [cytosol] + NADP+ [cytosol]. (No4), encoded by GPX3.
- 4.1459e-07 prot_P07203 [extracellular] + pmet_HMR_2441 [cytosol] → 13(S)-HODE [cytosol] + H2O [cytosol] + NADP+ [cytosol]. (No5), encoded by GPX1.
- H+ + linoleate + NADPH + O2 → pmet_HMR_2455 in the cytosol. (arm), encoded by CYP1B1 or CYP2U1 or CYP2S1.
- 2.1786e-05 prot_Q16678 [extracellular] + pmet_HMR_2455 [cytosol] → 9(10)-EpOME [cytosol] + H2O [cytosol] + NADP+ [cytosol]. (No1), encoded by CYP1B1.
- 9(10)-EpOME + H2O → pmet_HMR_2459 in the cytosol. (arm), encoded by EPHX2 or EPHX1.
- pmet_HMR_2459 [cytosol] + 5.5556e-05 prot_P34913 [extracellular] → 9,10-hydroxyoctadec-12(Z)-enoate [cytosol]. (No1), encoded by EPHX2.
- 9,10-hydroxyoctadec-12(Z)-enoate → pmet_HMR_2459_REV in the cytosol. (reversible) (arm), encoded by EPHX2 or EPHX1.
- 5.5556e-05 prot_P34913 [extracellular] + pmet_HMR_2459_REV [cytosol] → 9(10)-EpOME [cytosol] + H2O [cytosol]. (reversible) (No1), encoded by EPHX2.
- 0.00020745 prot_P07099 [extracellular] + pmet_HMR_2459_REV [cytosol] → 9(10)-EpOME [cytosol] + H2O [cytosol]. (reversible) (No2), encoded by EPHX1.
- pmet_HMR_2459 [cytosol] + 0.00020745 prot_P07099 [extracellular] → 9,10-hydroxyoctadec-12(Z)-enoate [cytosol]. (No2), encoded by EPHX1.
- pmet_HMR_2455 [cytosol] + 2.1786e-05 prot_Q7Z449 [extracellular] → 9(10)-EpOME [cytosol] + H2O [cytosol] + NADP+ [cytosol]. (No2), encoded by CYP2U1.
- pmet_HMR_2455 [cytosol] + 2.1786e-05 prot_Q96SQ9 [extracellular] → 9(10)-EpOME [cytosol] + H2O [cytosol] + NADP+ [cytosol]. (No3), encoded by CYP2S1.
- H+ + linoleate + NADPH + O2 → pmet_HMR_2456 in the endoplasmic reticulum. (arm), encoded by CYP1B1 or CYP2U1 or CYP2S1.
- 2.1786e-05 prot_Q16678 [extracellular] + pmet_HMR_2456 [endoplasmic reticulum] → 9(10)-EpOME [endoplasmic reticulum] + H2O [endoplasmic reticulum] + NADP+ [endoplasmic reticulum]. (No1), encoded by CYP1B1.
- 9(10)-EpOME + H2O → pmet_HMR_2460 in the endoplasmic reticulum. (arm), encoded by EPHX2 or EPHX1.
- 5.5556e-05 prot_P34913 [extracellular] + pmet_HMR_2460 [endoplasmic reticulum] → 9,10-hydroxyoctadec-12(Z)-enoate [endoplasmic reticulum]. (No1), encoded by EPHX2.
- 9,10-hydroxyoctadec-12(Z)-enoate → pmet_HMR_2460_REV in the endoplasmic reticulum. (reversible) (arm), encoded by EPHX2 or EPHX1.
- 5.5556e-05 prot_P34913 [extracellular] + pmet_HMR_2460_REV [endoplasmic reticulum] → 9(10)-EpOME [endoplasmic reticulum] + H2O [endoplasmic reticulum]. (reversible) (No1), encoded by EPHX2.
- 0.00020745 prot_P07099 [extracellular] + pmet_HMR_2460_REV [endoplasmic reticulum] → 9(10)-EpOME [endoplasmic reticulum] + H2O [endoplasmic reticulum]. (reversible) (No2), encoded by EPHX1.
- 0.00020745 prot_P07099 [extracellular] + pmet_HMR_2460 [endoplasmic reticulum] → 9,10-hydroxyoctadec-12(Z)-enoate [endoplasmic reticulum]. (No2), encoded by EPHX1.
- 2.1786e-05 prot_Q7Z449 [extracellular] + pmet_HMR_2456 [endoplasmic reticulum] → 9(10)-EpOME [endoplasmic reticulum] + H2O [endoplasmic reticulum] + NADP+ [endoplasmic reticulum]. (No2), encoded by CYP2U1.
- 2.1786e-05 prot_Q96SQ9 [extracellular] + pmet_HMR_2456 [endoplasmic reticulum] → 9(10)-EpOME [endoplasmic reticulum] + H2O [endoplasmic reticulum] + NADP+ [endoplasmic reticulum]. (No3), encoded by CYP2S1.
- H+ + linoleate + NADPH + O2 → pmet_HMR_2457 in the cytosol. (arm), encoded by CYP1B1 or CYP2U1 or CYP2S1.
- 2.1786e-05 prot_Q16678 [extracellular] + pmet_HMR_2457 [cytosol] → 12(13)-EpOME [cytosol] + H2O [cytosol] + NADP+ [cytosol]. (No1), encoded by CYP1B1.
- 12(13)-EpOME + H2O → pmet_HMR_2465 in the cytosol. (arm), encoded by EPHX2 or EPHX1.
- 5.5556e-05 prot_P34913 [extracellular] + pmet_HMR_2465 [cytosol] → 12,13-hydroxyoctadec-9(z)-enoate [cytosol]. (No1), encoded by EPHX2.
- 12,13-hydroxyoctadec-9(z)-enoate → pmet_HMR_2465_REV in the cytosol. (reversible) (arm), encoded by EPHX2 or EPHX1.
- 5.5556e-05 prot_P34913 [extracellular] + pmet_HMR_2465_REV [cytosol] → 12(13)-EpOME [cytosol] + H2O [cytosol]. (reversible) (No1), encoded by EPHX2.
- 0.00020745 prot_P07099 [extracellular] + pmet_HMR_2465_REV [cytosol] → 12(13)-EpOME [cytosol] + H2O [cytosol]. (reversible) (No2), encoded by EPHX1.
- 0.00020745 prot_P07099 [extracellular] + pmet_HMR_2465 [cytosol] → 12,13-hydroxyoctadec-9(z)-enoate [cytosol]. (No2), encoded by EPHX1.
- 2.1786e-05 prot_Q7Z449 [extracellular] + pmet_HMR_2457 [cytosol] → 12(13)-EpOME [cytosol] + H2O [cytosol] + NADP+ [cytosol]. (No2), encoded by CYP2U1.
- 2.1786e-05 prot_Q96SQ9 [extracellular] + pmet_HMR_2457 [cytosol] → 12(13)-EpOME [cytosol] + H2O [cytosol] + NADP+ [cytosol]. (No3), encoded by CYP2S1.
- H+ + linoleate + NADPH + O2 → pmet_HMR_2458 in the endoplasmic reticulum. (arm), encoded by CYP1B1 or CYP2U1 or CYP2S1.
- 2.1786e-05 prot_Q16678 [extracellular] + pmet_HMR_2458 [endoplasmic reticulum] → 12(13)-EpOME [endoplasmic reticulum] + H2O [endoplasmic reticulum] + NADP+ [endoplasmic reticulum]. (No1), encoded by CYP1B1.
- 12(13)-EpOME + H2O → pmet_HMR_2466 in the endoplasmic reticulum. (arm), encoded by EPHX2 or EPHX1.
- 5.5556e-05 prot_P34913 [extracellular] + pmet_HMR_2466 [endoplasmic reticulum] → 12,13-hydroxyoctadec-9(z)-enoate [endoplasmic reticulum]. (No1), encoded by EPHX2.
- 12,13-hydroxyoctadec-9(z)-enoate → pmet_HMR_2466_REV in the endoplasmic reticulum. (reversible) (arm), encoded by EPHX2 or EPHX1.
- 5.5556e-05 prot_P34913 [extracellular] + pmet_HMR_2466_REV [endoplasmic reticulum] → 12(13)-EpOME [endoplasmic reticulum] + H2O [endoplasmic reticulum]. (reversible) (No1), encoded by EPHX2.
- 0.00020745 prot_P07099 [extracellular] + pmet_HMR_2466_REV [endoplasmic reticulum] → 12(13)-EpOME [endoplasmic reticulum] + H2O [endoplasmic reticulum]. (reversible) (No2), encoded by EPHX1.
- 0.00020745 prot_P07099 [extracellular] + pmet_HMR_2466 [endoplasmic reticulum] → 12,13-hydroxyoctadec-9(z)-enoate [endoplasmic reticulum]. (No2), encoded by EPHX1.
- 2.1786e-05 prot_Q7Z449 [extracellular] + pmet_HMR_2458 [endoplasmic reticulum] → 12(13)-EpOME [endoplasmic reticulum] + H2O [endoplasmic reticulum] + NADP+ [endoplasmic reticulum]. (No2), encoded by CYP2U1.
- 2.1786e-05 prot_Q96SQ9 [extracellular] + pmet_HMR_2458 [endoplasmic reticulum] → 12(13)-EpOME [endoplasmic reticulum] + H2O [endoplasmic reticulum] + NADP+ [endoplasmic reticulum]. (No3), encoded by CYP2S1.

Genes: PRDX6, GPX8, GPX4, GPX3, GPX1, CYP1B1, CYP2U1, CYP2S1, EPHX2, EPHX1

Subsystem: Linoleate metabolism